A KEGG organism pathway
Organism: Mycolicibacterium neoaurum VKM Ac-1815D (Prokaryotes > Bacteria > Actinomycetota > Mycolicibacterium)
The steps and any description are KEGG's general ones. This genome's genes are matched to them by orthology.

Reaction sequence 1
1. Acetyl-CoA + Oxaloacetate <=> Citrate. Citrate + CoA <=> Acetyl-CoA + H2O + Oxaloacetate (R00351, EC 2.3.3.1, 2.3.3.5). Catalysed by citrate synthase: D174_23070, D174_23090; 2-methylcitrate synthase: D174_03925.
2. Citrate <=> Isocitrate. Citrate <=> cis-Aconitate + H2O (R01325, EC 4.2.1.3). Catalysed by aconitate hydratase A / 2-methylisocitrate dehydratase: acnA (D174_13435). Then: Isocitrate <=> cis-Aconitate + H2O (R01900, EC 4.2.1.3). Catalysed by aconitate hydratase A / 2-methylisocitrate dehydratase: acnA. Alternatively: Citrate <=> Isocitrate (R01324, EC 4.2.1.3). Catalysed by aconitate hydratase A / 2-methylisocitrate dehydratase: acnA.
3. Isocitrate => 2-Oxoglutarate. Isocitrate + NADP+ <=> Oxalosuccinate + NADPH + H+ (R01899, EC 1.1.1.42). Catalysed by isocitrate dehydrogenase: D174_07855. Then: Oxalosuccinate <=> 2-Oxoglutarate + CO2 (R00268, EC 1.1.1.42). Catalysed by isocitrate dehydrogenase: D174_07855. Alternatively: Isocitrate + NADP+ <=> 2-Oxoglutarate + CO2 + NADPH + H+ (R00267, EC 1.1.1.42). Catalysed by isocitrate dehydrogenase: D174_07855.
4. 2-Oxoglutarate + Enzyme N6-(lipoyl)lysine => [Dihydrolipoyllysine-residue succinyltransferase] S-succinyldihydrolipoyllysine. 2-Oxoglutarate + Thiamin diphosphate <=> 3-Carboxy-1-hydroxypropyl-ThPP + CO2 (R00621, EC 1.2.4.2). Catalysed by multifunctional 2-oxoglutarate metabolism enzyme: kgd (D174_20615). Then: 3-Carboxy-1-hydroxypropyl-ThPP + Enzyme N6-(lipoyl)lysine <=> [Dihydrolipoyllysine-residue succinyltransferase] S-succinyldihydrolipoyllysine + Thiamin diphosphate (R03316, EC 1.2.4.2). Catalysed by multifunctional 2-oxoglutarate metabolism enzyme: kgd. Alternatively: 2-Oxoglutarate + Enzyme N6-(lipoyl)lysine <=> [Dihydrolipoyllysine-residue succinyltransferase] S-succinyldihydrolipoyllysine + CO2 (R01700, EC 1.2.4.2). Catalysed by multifunctional 2-oxoglutarate metabolism enzyme: kgd.
5. [Dihydrolipoyllysine-residue succinyltransferase] S-succinyldihydrolipoyllysine <=> Succinyl-CoA + Enzyme N6-(dihydrolipoyl)lysine. Succinyl-CoA + Enzyme N6-(dihydrolipoyl)lysine <=> CoA + [Dihydrolipoyllysine-residue succinyltransferase] S-succinyldihydrolipoyllysine (R02570, EC 2.3.1.61). Catalysed by 2-oxoglutarate dehydrogenase E2 component (dihydrolipoamide succinyltransferase): D174_22015; multifunctional 2-oxoglutarate metabolism enzyme: kgd.
6. Enzyme N6-(dihydrolipoyl)lysine <=> Enzyme N6-(lipoyl)lysine. Enzyme N6-(dihydrolipoyl)lysine + NAD+ <=> Enzyme N6-(lipoyl)lysine + NADH + H+ (R07618, EC 1.8.1.4). Catalysed by dihydrolipoyl dehydrogenase: D174_05270.
- Alternative to steps 4-5: 2-Oxoglutarate <=> Succinyl-CoA. 2 Reduced ferredoxin + Succinyl-CoA + CO2 + 2 H+ <=> 2 Oxidized ferredoxin + 2-Oxoglutarate + CoA (R01197, EC 1.2.7.11, 1.2.7.3). Catalysed by 2-oxoglutarate/2-oxoacid ferredoxin oxidoreductase subunit alpha: D174_19255; 2-oxoglutarate/2-oxoacid ferredoxin oxidoreductase subunit beta: D174_19250.
7. Succinyl-CoA <=> Succinate. ATP + Succinate + CoA <=> ADP + Orthophosphate + Succinyl-CoA (R00405, EC 6.2.1.5). Catalysed by succinyl-CoA synthetase alpha subunit: D174_22520; succinyl-CoA synthetase beta subunit: D174_22525.
8. Succinate <=> Fumarate. Quinone + Succinate <=> Hydroquinone + Fumarate (R02164, EC 1.3.5.1). Catalysed by succinate dehydrogenase flavoprotein subunit: sdhA (D174_03110), D174_07950; succinate dehydrogenase iron-sulfur subunit: D174_03105, D174_07945; succinate dehydrogenase cytochrome b subunit: D174_26245; succinate dehydrogenase membrane anchor subunit: D174_07955.
9. Fumarate <=> (S)-Malate. (S)-Malate <=> Fumarate + H2O (R01082, EC 4.2.1.2). Catalysed by fumarate hydratase, class II: aspA (D174_21455).
10. (S)-Malate => Oxaloacetate. (S)-Malate + NAD+ <=> Oxaloacetate + NADH + H+ (R00342, EC 1.1.1.37). Catalysed by malate dehydrogenase: D174_15655. Alternatively: (S)-Malate + Quinone <=> Oxaloacetate + Hydroquinone (R00361, EC 1.1.5.4). Catalysed by malate dehydrogenase (quinone): D174_11390, D174_17650.

Reaction sequence 2
1. Pyruvate + Thiamin diphosphate => 2-(alpha-Hydroxyethyl)thiamine diphosphate. Pyruvate + Thiamin diphosphate <=> 2-(alpha-Hydroxyethyl)thiamine diphosphate + CO2 (R00014, EC 1.2.4.1). Catalysed by pyruvate dehydrogenase E1 component: D174_18285, D174_22020.
2. 2-(alpha-Hydroxyethyl)thiamine diphosphate + Enzyme N6-(lipoyl)lysine <=> [Dihydrolipoyllysine-residue acetyltransferase] S-acetyldihydrolipoyllysine + Thiamin diphosphate (R03270, EC 1.2.4.1). Catalysed by pyruvate dehydrogenase E1 component: D174_18285, D174_22020.
3. [Dihydrolipoyllysine-residue acetyltransferase] S-acetyldihydrolipoyllysine <=> Acetyl-CoA + Enzyme N6-(dihydrolipoyl)lysine. Acetyl-CoA + Enzyme N6-(dihydrolipoyl)lysine <=> CoA + [Dihydrolipoyllysine-residue acetyltransferase] S-acetyldihydrolipoyllysine (R02569, EC 2.3.1.12). Catalysed by pyruvate dehydrogenase E2 component (dihydrolipoyllysine-residue acetyltransferase): D174_18070.
- Alternative to steps 1-3: Pyruvate => Acetyl-CoA. Pyruvate + CoA + NAD+ <=> Acetyl-CoA + CO2 + NADH + H+ (R00209, EC 1.2.1.104). Catalysed by pyruvate dehydrogenase E1 component: D174_18285, D174_22020; dihydrolipoyl dehydrogenase: D174_05270; pyruvate dehydrogenase E2 component (dihydrolipoyllysine-residue acetyltransferase): D174_18070. Alternatively: 2 Reduced ferredoxin + Acetyl-CoA + CO2 + 2 H+ <=> 2 Oxidized ferredoxin + Pyruvate + CoA (R01196, EC 1.2.7.11). Catalysed by 2-oxoglutarate/2-oxoacid ferredoxin oxidoreductase subunit alpha: D174_19255; 2-oxoglutarate/2-oxoacid ferredoxin oxidoreductase subunit beta: D174_19250.
4. Enzyme N6-(dihydrolipoyl)lysine <=> Enzyme N6-(lipoyl)lysine. Reaction R07618 (D174_05270), as in step 6 of reaction sequence 1.

Further reactions
- Oxaloacetate => Phosphoenolpyruvate. GTP + Oxaloacetate <=> GDP + Phosphoenolpyruvate + CO2 (R00431, EC 4.1.1.32). Catalysed by phosphoenolpyruvate carboxykinase (GTP): D174_02810.
- Oxaloacetate => Phosphoenolpyruvate. ITP + Oxaloacetate <=> IDP + Phosphoenolpyruvate + CO2 (R00726, EC 4.1.1.32). Catalysed by phosphoenolpyruvate carboxykinase (GTP): D174_02810.
- Pyruvate => Oxaloacetate. ATP + Pyruvate + HCO3- <=> ADP + Orthophosphate + Oxaloacetate (R00344, EC 6.4.1.1). Catalysed by pyruvate carboxylase: D174_03930, D174_10880.

Compounds on the reference map, across all species
Pyruvate; Acetyl-CoA; 2-Oxoglutarate; Oxaloacetate; Succinate; Thiamin diphosphate; Phosphoenolpyruvate; Succinyl-CoA; Fumarate; (S)-Malate; Citrate; Isocitrate; cis-Aconitate; 2-(alpha-Hydroxyethyl)thiamine diphosphate; Oxalosuccinate; 3-Carboxy-1-hydroxypropyl-ThPP; Enzyme N6-(lipoyl)lysine; Enzyme N6-(dihydrolipoyl)lysine; [Dihydrolipoyllysine-residue succinyltransferase] S-succinyldihydrolipoyllysine; [Dihydrolipoyllysine-residue acetyltransferase] S-acetyldihydrolipoyllysine

Name of this pathway: Citrate cycle (TCA cycle) - Mycolicibacterium neoaurum VKM Ac-1815D
KEGG pathway mne00020
Class: Metabolism > Carbohydrate metabolism

The citrate cycle (TCA cycle, Krebs cycle) is an important aerobic pathway for the final steps of the oxidation of carbohydrates and fatty acids. The cycle starts with acetyl-CoA, the activated form of acetate, derived from glycolysis and pyruvate oxidation for carbohydrates and from beta oxidation of fatty acids. The two-carbon acetyl group in acetyl-CoA is transferred to the four-carbon compound of oxaloacetate to form the six-carbon compound of citrate. In a series of reactions two carbons in citrate are oxidized to CO2 and the reaction pathway supplies NADH for use in the oxidative phosphorylation and other metabolic processes. The pathway also supplies important precursor metabolites including 2-oxoglutarate. At the end of the cycle the remaining four-carbon part is transformed back to oxaloacetate. According to the genome sequence data, many organisms seem to lack genes for the full cycle, but contain genes for specific segments.

Modules complete in this genome
- Citrate cycle, first carbon oxidation, oxaloacetate => 2-oxoglutarate (M00010)
- Citrate cycle, second carbon oxidation, 2-oxoglutarate => oxaloacetate (M00011)
- Gluconeogenesis, oxaloacetate => fructose-6P (M00003)
- Citrate cycle (TCA cycle, Krebs cycle) (M00009)
- Pyruvate oxidation, pyruvate => acetyl-CoA (M00307)
- Methylcitrate cycle (M00982)

Related pathways
- Glycolysis / Gluconeogenesis; Ascorbate and aldarate metabolism; Fatty acid biosynthesis; Fatty acid degradation; Oxidative phosphorylation; Arginine biosynthesis; Alanine, aspartate and glutamate metabolism; Valine, leucine and isoleucine degradation; Tyrosine metabolism; D-Amino acid metabolism; Glyoxylate and dicarboxylate metabolism
